A KEGG organism pathway
Organism: Streptomyces nodosus (Prokaryotes > Bacteria > Actinomycetota > Streptomyces)
Derived from the reference map by orthology, which does not show that the pathway is active here.
Only part of this genome's gene assignments is listed here.

[Reaction sequence 1]
1) beta-D-Glucose 6-phosphate => D-Glucono-1,5-lactone 6-phosphate. beta-D-Glucose 6-phosphate + NADP+ <=> D-Glucono-1,5-lactone 6-phosphate + NADPH + H+ (R02736, EC 1.1.1.363, 1.1.1.49). Catalysed by glucose-6-phosphate 1-dehydrogenase: zwf (CP978_04075), CP978_09335, CP978_28565. Alternatively: beta-D-Glucose 6-phosphate + NAD+ <=> D-Glucono-1,5-lactone 6-phosphate + NADH + H+ (R10907, EC 1.1.1.363). Catalysed by glucose-6-phosphate 1-dehydrogenase: zwf, CP978_09335, CP978_28565.
2) D-Glucono-1,5-lactone 6-phosphate => 6-Phospho-D-gluconate. D-Glucono-1,5-lactone 6-phosphate + H2O <=> 6-Phospho-D-gluconate (R02035, EC 3.1.1.31). Catalysed by 6-phosphogluconolactonase: pgl (CP978_09345); 6-phosphogluconolactonase: CP978_01340, CP978_04410.
3) 6-Phospho-D-gluconate => D-Ribulose 5-phosphate. 6-Phospho-D-gluconate + NADP+ <=> D-Ribulose 5-phosphate + CO2 + NADPH + H+ (R01528, EC 1.1.1.44). Catalysed by 6-phosphogluconate dehydrogenase: gndA (CP978_05470), gnd (CP978_17440), gnd (CP978_28555), gndA (CP978_30160). Alternatively: 6-Phospho-D-gluconate + NAD+ <=> D-Ribulose 5-phosphate + CO2 + NADH + H+ (R10221, EC 1.1.1.343). Catalysed by 6-phosphogluconate dehydrogenase: gndA, gnd.
4) D-Ribulose 5-phosphate <=> D-Xylulose 5-phosphate (R01529, EC 5.1.3.1). Catalysed by ribulose-phosphate 3-epimerase: rpe (CP978_06880).
5) From the product of step 3: D-Ribulose 5-phosphate <=> D-Ribose 5-phosphate. D-Ribose 5-phosphate <=> D-Ribulose 5-phosphate (R01056, EC 5.3.1.6). Catalysed by ribose 5-phosphate isomerase B: CP978_12315, CP978_28445.
6) D-Ribose 5-phosphate + D-Xylulose 5-phosphate <=> Sedoheptulose 7-phosphate + D-Glyceraldehyde 3-phosphate. Sedoheptulose 7-phosphate + D-Glyceraldehyde 3-phosphate <=> D-Ribose 5-phosphate + D-Xylulose 5-phosphate (R01641, EC 2.2.1.1). Catalysed by transketolase: CP978_09325, CP978_27250.
7) Sedoheptulose 7-phosphate + D-Glyceraldehyde 3-phosphate <=> D-Erythrose 4-phosphate + D-Fructose 6-phosphate (R08575, EC 2.2.1.2). Catalysed by transaldolase: tal (CP978_09330).
8) D-Erythrose 4-phosphate + D-Xylulose 5-phosphate <=> D-Fructose 6-phosphate + D-Glyceraldehyde 3-phosphate. D-Fructose 6-phosphate + D-Glyceraldehyde 3-phosphate <=> D-Erythrose 4-phosphate + D-Xylulose 5-phosphate (R01067, EC 2.2.1.1). Catalysed by transketolase: CP978_09325, CP978_27250.
9) D-Fructose 6-phosphate <=> alpha-D-Glucose 6-phosphate. alpha-D-Glucose 6-phosphate <=> D-Fructose 6-phosphate (R13199, EC 5.3.1.9). Catalysed by glucose-6-phosphate isomerase: CP978_09400.
10) alpha-D-Glucose 6-phosphate <=> beta-D-Glucose 6-phosphate (R02739, EC 5.3.1.9). Catalysed by glucose-6-phosphate isomerase: CP978_09400.

[Reaction sequence 2]
1) alpha-D-Glucose => alpha-D-Glucose 6-phosphate. ATP + alpha-D-Glucose <=> ADP + alpha-D-Glucose 6-phosphate (R01786, EC 2.7.1.2). Catalysed by glucokinase: CP978_03290, CP978_10270, CP978_15705, CP978_26805, CP978_30295, CP978_31375, CP978_33830. Alternatively: Polyphosphate + alpha-D-Glucose <=> Polyphosphate + alpha-D-Glucose 6-phosphate (R02189, EC 2.7.1.63). Catalysed by polyphosphate glucokinase: CP978_21710.
2) alpha-D-Glucose 6-phosphate <=> D-Fructose 6-phosphate. Reaction R13199 (CP978_09400), as in step 9 of reaction sequence 1.
3) D-Fructose 6-phosphate => D-Fructose 1,6-bisphosphate. ATP + D-Fructose 6-phosphate <=> ADP + D-Fructose 1,6-bisphosphate (R00756, EC 2.7.1.11). Catalysed by ATP-dependent phosphofructokinase / diphosphate-dependent phosphofructokinase: CP978_05755, CP978_10235, CP978_23305.
4) D-Fructose 1,6-bisphosphate <=> Glycerone phosphate + D-Glyceraldehyde 3-phosphate (R01068, EC 4.1.2.13). Catalysed by fructose-bisphosphate aldolase, class II: CP978_18300, CP978_31510.
5) Glycerone phosphate <=> D-Glyceraldehyde 3-phosphate. D-Glyceraldehyde 3-phosphate <=> Glycerone phosphate (R01015, EC 5.3.1.1). Catalysed by triosephosphate isomerase (TIM): CP978_09415.
6) D-Glyceraldehyde 3-phosphate <=> 3-Phospho-D-glyceroyl phosphate. D-Glyceraldehyde 3-phosphate + Orthophosphate + NAD+ <=> 3-Phospho-D-glyceroyl phosphate + NADH + H+ (R01061, EC 1.2.1.12). Catalysed by glyceraldehyde 3-phosphate dehydrogenase (phosphorylating): gap (CP978_03355), gap (CP978_09425), CP978_32730.
7) 3-Phospho-D-glyceroyl phosphate <=> 3-Phospho-D-glycerate. ATP + 3-Phospho-D-glycerate <=> ADP + 3-Phospho-D-glyceroyl phosphate (R01512, EC 2.7.2.3). Catalysed by phosphoglycerate kinase: pgk (CP978_09420).
8) 3-Phospho-D-glycerate <=> 2-Phospho-D-glycerate. 2-Phospho-D-glycerate <=> 3-Phospho-D-glycerate (R01518, EC 5.4.2.11). Catalysed by 2,3-bisphosphoglycerate-dependent phosphoglycerate mutase: CP978_16060.
9) 2-Phospho-D-glycerate <=> Phosphoenolpyruvate. 2-Phospho-D-glycerate <=> Phosphoenolpyruvate + H2O (R00658, EC 4.2.1.11). Catalysed by enolase 1/2/3: CP978_03510, CP978_14440.
10) Phosphoenolpyruvate => Pyruvate. ATP + Pyruvate <=> ADP + Phosphoenolpyruvate (R00200, EC 2.7.1.40). Catalysed by pyruvate kinase: pyk (CP978_09725), pyk (CP978_23290).

[Reaction sequence 3]
1) Acetyl-CoA + Oxaloacetate <=> Citrate. Citrate + CoA <=> Acetyl-CoA + H2O + Oxaloacetate (R00351, EC 2.3.3.1). Catalysed by citrate synthase: CP978_12720, CP978_15330, CP978_34030.
2) Citrate => Isocitrate. Citrate <=> cis-Aconitate + H2O (R01325, EC 4.2.1.3). Catalysed by aconitate hydratase: acnA (CP978_25960). Then: Isocitrate <=> cis-Aconitate + H2O (R01900, EC 4.2.1.3). Catalysed by aconitate hydratase: acnA. Alternatively: Citrate <=> Isocitrate (R01324, EC 4.2.1.3). Catalysed by aconitate hydratase: acnA.
3) Isocitrate => 2-Oxoglutarate. Isocitrate + NADP+ <=> Oxalosuccinate + NADPH + H+ (R01899, EC 1.1.1.42). Catalysed by isocitrate dehydrogenase: CP978_05610. Then: Oxalosuccinate <=> 2-Oxoglutarate + CO2 (R00268, EC 1.1.1.42). Catalysed by isocitrate dehydrogenase: CP978_05610. Alternatively: Isocitrate + NADP+ <=> 2-Oxoglutarate + CO2 + NADPH + H+ (R00267, EC 1.1.1.42). Catalysed by isocitrate dehydrogenase: CP978_05610.
4) 2-Oxoglutarate + Enzyme N6-(lipoyl)lysine => [Dihydrolipoyllysine-residue succinyltransferase] S-succinyldihydrolipoyllysine. 2-Oxoglutarate + Thiamin diphosphate <=> 3-Carboxy-1-hydroxypropyl-ThPP + CO2 (R00621, EC 1.2.4.2). Catalysed by multifunctional 2-oxoglutarate metabolism enzyme: CP978_22755. Then: 3-Carboxy-1-hydroxypropyl-ThPP + Enzyme N6-(lipoyl)lysine <=> [Dihydrolipoyllysine-residue succinyltransferase] S-succinyldihydrolipoyllysine + Thiamin diphosphate (R03316, EC 1.2.4.2). Catalysed by multifunctional 2-oxoglutarate metabolism enzyme: CP978_22755. Alternatively: 2-Oxoglutarate + Enzyme N6-(lipoyl)lysine <=> [Dihydrolipoyllysine-residue succinyltransferase] S-succinyldihydrolipoyllysine + CO2 (R01700, EC 1.2.4.2). Catalysed by multifunctional 2-oxoglutarate metabolism enzyme: CP978_22755.
5) [Dihydrolipoyllysine-residue succinyltransferase] S-succinyldihydrolipoyllysine => Succinyl-CoA + Enzyme N6-(dihydrolipoyl)lysine. Succinyl-CoA + Enzyme N6-(dihydrolipoyl)lysine <=> CoA + [Dihydrolipoyllysine-residue succinyltransferase] S-succinyldihydrolipoyllysine (R02570, EC 2.3.1.61). Catalysed by multifunctional 2-oxoglutarate metabolism enzyme: CP978_22755.
6) Enzyme N6-(dihydrolipoyl)lysine => Enzyme N6-(lipoyl)lysine. Enzyme N6-(dihydrolipoyl)lysine + NAD+ <=> Enzyme N6-(lipoyl)lysine + NADH + H+ (R07618, EC 1.8.1.4). Catalysed by dihydrolipoyl dehydrogenase: lpdA (CP978_10515).
* Alternative to steps 4-5: 2-Oxoglutarate <=> Succinyl-CoA. 2 Reduced ferredoxin + Succinyl-CoA + CO2 + 2 H+ <=> 2 Oxidized ferredoxin + 2-Oxoglutarate + CoA (R01197, EC 1.2.7.11, 1.2.7.3). Catalysed by 2-oxoglutarate/2-oxoacid ferredoxin oxidoreductase subunit alpha: CP978_19715; 2-oxoglutarate/2-oxoacid ferredoxin oxidoreductase subunit beta: CP978_19710.
7) Succinyl-CoA <=> Succinate. ATP + Succinate + CoA <=> ADP + Orthophosphate + Succinyl-CoA (R00405, EC 6.2.1.5). Catalysed by succinyl-CoA synthetase alpha subunit: sucD (CP978_20595); succinyl-CoA synthetase beta subunit: CP978_20590.
8) Succinate <=> Fumarate. Quinone + Succinate <=> Hydroquinone + Fumarate (R02164, EC 1.3.5.1). Catalysed by succinate dehydrogenase flavoprotein subunit: CP978_05265, CP978_20775; succinate dehydrogenase iron-sulfur subunit: CP978_05260, CP978_20770; succinate dehydrogenase cytochrome b subunit: CP978_05270, sdhC (CP978_20785); succinate dehydrogenase membrane anchor subunit: CP978_20780.
9) Fumarate <=> (S)-Malate. (S)-Malate <=> Fumarate + H2O (R01082, EC 4.2.1.2). Catalysed by fumarate hydratase, class I: CP978_21670; fumarate hydratase, class II: CP978_21665, fumC (CP978_28225).
10) (S)-Malate <=> Oxaloacetate. (S)-Malate + NAD+ <=> Oxaloacetate + NADH + H+ (R00342, EC 1.1.1.37). Catalysed by malate dehydrogenase: CP978_20645.

[Reaction sequence 4]
1) Acetyl-CoA + Oxaloacetate <=> Citrate. Reaction R00351 (CP978_12720, CP978_15330, CP978_34030), as in step 1 of reaction sequence 3.
2) Citrate => cis-Aconitate. Reaction R01325 (acnA), as in step 2 of reaction sequence 3.
3) cis-Aconitate => Isocitrate. Reaction R01900 (acnA), as in step 2 of reaction sequence 3.
4) Isocitrate => Glyoxylate. Isocitrate <=> Succinate + Glyoxylate (R00479, EC 4.1.3.1). Catalysed by isocitrate/methylisocitrate lyase: aceA (CP978_31720).
5) Acetyl-CoA + Glyoxylate <=> (S)-Malate. (S)-Malate + CoA <=> Acetyl-CoA + H2O + Glyoxylate (R00472, EC 2.3.3.9). Catalysed by malate synthase: CP978_31715.
6) (S)-Malate <=> Oxaloacetate. Reaction R00342 (CP978_20645), as in step 10 of reaction sequence 3.

[Reaction sequence 5]
1) Glycine + Lipoylprotein <=> [Protein]-S8-aminomethyldihydrolipoyllysine + CO2 (R03425, EC 1.4.4.2). Catalysed by glycine cleavage system P protein (glycine dehydrogenase): gcvP (CP978_06480).
2) [Protein]-S8-aminomethyldihydrolipoyllysine + Tetrahydrofolate <=> Dihydrolipoylprotein + 5,10-Methylenetetrahydrofolate + Ammonia (R04125, EC 2.1.2.10). Catalysed by glycine cleavage system T protein (aminomethyltransferase): gcvT (CP978_23490).
3) Dihydrolipoylprotein => Lipoylprotein. Dihydrolipoylprotein + NAD+ <=> Lipoylprotein + NADH + H+ (R03815, EC 1.8.1.4). Catalysed by dihydrolipoyl dehydrogenase: lpdA.
4) From the substrate of step 2: Glycine + Tetrahydrofolate => Ammonia + 5,10-Methylenetetrahydrofolate. Glycine + Tetrahydrofolate + NAD+ <=> 5,10-Methylenetetrahydrofolate + Ammonia + CO2 + NADH + H+ (R01221, EC 1.4.1.27). Catalysed by glycine cleavage system P protein (glycine dehydrogenase): gcvP; dihydrolipoyl dehydrogenase: lpdA; glycine cleavage system T protein (aminomethyltransferase): gcvT; glycine cleavage system H protein: gcvH (CP978_23485).

[Reaction sequence 6]
1) 3-Phospho-D-glycerate => 3-Phosphonooxypyruvate. 3-Phospho-D-glycerate + NAD+ <=> 3-Phosphonooxypyruvate + NADH + H+ (R01513, EC 1.1.1.95). Catalysed by D-3-phosphoglycerate dehydrogenase / 2-oxoglutarate reductase: CP978_23705.
2) 3-Phosphonooxypyruvate => O-Phospho-L-serine. O-Phospho-L-serine + 2-Oxoglutarate <=> 3-Phosphonooxypyruvate + L-Glutamate (R04173, EC 2.6.1.52). Catalysed by phosphoserine aminotransferase: serC (CP978_15405).
3) O-Phospho-L-serine => L-Serine. O-Phospho-L-serine + H2O <=> L-Serine + Orthophosphate (R00582, EC 3.1.3.3). Catalysed by phosphoserine phosphatase: serB (CP978_08570).

[Reaction sequence 7]
1) Propanoyl-CoA => (S)-Methylmalonyl-CoA. ATP + Propanoyl-CoA + HCO3- <=> ADP + Orthophosphate + (S)-Methylmalonyl-CoA (R01859, EC 6.4.1.3). Catalysed by propionyl-CoA carboxylase alpha subunit: CP978_15355; acetyl-CoA/propionyl-CoA/long-chain acyl-CoA carboxylase, biotin carboxylase, biotin carboxyl carrier protein: CP978_21185; propionyl-CoA/long-chain acyl-CoA carboxylase carboxyl transferase subunit: CP978_21210; acyl-CoA carboxylase epsilon subunit: CP978_21205.
2) (S)-Methylmalonyl-CoA => (R)-Methylmalonyl-CoA. (R)-Methylmalonyl-CoA <=> (S)-Methylmalonyl-CoA (R02765, EC 5.1.99.1). Catalysed by methylmalonyl-CoA/ethylmalonyl-CoA epimerase: mce (CP978_23190).
3) (R)-Methylmalonyl-CoA <=> Succinyl-CoA (R00833, EC 5.4.99.2). Catalysed by methylmalonyl-CoA mutase: CP978_30030, CP978_30035; methylmalonyl-CoA mutase, N-terminal domain: CP978_20830.

[Reaction sequence 8]
1) Acetyl-CoA <=> Acetyl phosphate. Acetyl-CoA + Orthophosphate <=> CoA + Acetyl phosphate (R00230, EC 2.3.1.8). Catalysed by phosphate acetyltransferase: CP978_23300.
2) Acetyl phosphate <=> Acetate. ATP + Acetate <=> ADP + Acetyl phosphate (R00315, EC 2.7.2.1). Catalysed by acetate kinase: CP978_23295.

[Reaction sequence 9 (genes listed for only part of it)]
1) Acetyl-CoA <=> Pyruvate. 2 Reduced ferredoxin + Acetyl-CoA + CO2 + 2 H+ <=> 2 Oxidized ferredoxin + Pyruvate + CoA (R01196, EC 1.2.7.11). Catalysed by 2-oxoglutarate/2-oxoacid ferredoxin oxidoreductase subunit alpha: CP978_19715; 2-oxoglutarate/2-oxoacid ferredoxin oxidoreductase subunit beta: CP978_19710.
2) Pyruvate => Phosphoenolpyruvate. ATP + Pyruvate + H2O <=> AMP + Phosphoenolpyruvate + Orthophosphate (R00199, EC 2.7.9.2). Catalysed by pyruvate, water dikinase: CP978_21750, CP978_21755. Alternatively: ATP + Pyruvate + Orthophosphate <=> AMP + Phosphoenolpyruvate + Diphosphate (R00206, EC 2.7.9.1). Catalysed by pyruvate, orthophosphate dikinase: CP978_11670.
3) Phosphoenolpyruvate => Oxaloacetate. Orthophosphate + Oxaloacetate <=> H2O + Phosphoenolpyruvate + CO2 (R00345, EC 4.1.1.31). Catalysed by phosphoenolpyruvate carboxylase: CP978_14605.
* Alternative to steps 2-3: Pyruvate => Oxaloacetate. ATP + Pyruvate + HCO3- <=> ADP + Orthophosphate + Oxaloacetate (R00344, EC 6.4.1.1). Catalysed by pyruvate carboxylase: CP978_27335.
4) Oxaloacetate <=> (S)-Malate. Reaction R00342 (CP978_20645), as in step 10 of reaction sequence 3.
5) (S)-Malate <=> Fumarate. Reaction R01082 (CP978_21670, CP978_21665, fumC), as in step 9 of reaction sequence 3.
6) Fumarate <=> Succinate. Reaction R02164 (CP978_05265, CP978_20775, CP978_05260, CP978_20770, CP978_05270, sdhC, CP978_20780), as in step 8 of reaction sequence 3.
7) Succinate <=> Succinyl-CoA. Reaction R00405 (sucD, CP978_20590), as in step 7 of reaction sequence 3.
8) Succinyl-CoA <=> 2-Oxoglutarate. Reaction R01197 (CP978_19715, CP978_19710), as in the alternative to steps 4-5 of reaction sequence 3.
9) 2-Oxoglutarate <=> Isocitrate. Reaction R00267 (CP978_05610), as in step 3 of reaction sequence 3.
10) Isocitrate => cis-Aconitate. Reaction R01900 (acnA), as in step 2 of reaction sequence 3.
11) cis-Aconitate => Citrate. Reaction R01325 (acnA), as in step 2 of reaction sequence 3.
12) Citrate => (3S)-Citryl-CoA. Reaction R01322.
13) (3S)-Citryl-CoA => Oxaloacetate + Acetyl-CoA. Reaction R00354.

[Reaction sequence 10 (genes listed for only part of it)]
1) CO2 + D-Ribulose 1,5-bisphosphate => 3-Phospho-D-glycerate. Reaction R00024.
2) 3-Phospho-D-glycerate <=> 3-Phospho-D-glyceroyl phosphate. Reaction R01512 (pgk), as in step 7 of reaction sequence 2.
3) 3-Phospho-D-glyceroyl phosphate <=> D-Glyceraldehyde 3-phosphate. Reaction R01061 (gap, CP978_32730), as in step 6 of reaction sequence 2.
4) D-Glyceraldehyde 3-phosphate <=> Glycerone phosphate. Reaction R01015 (CP978_09415), as in step 5 of reaction sequence 2.
5) D-Glyceraldehyde 3-phosphate + Glycerone phosphate <=> D-Fructose 1,6-bisphosphate. Reaction R01068 (CP978_18300, CP978_31510), as in step 4 of reaction sequence 2.
6) D-Fructose 1,6-bisphosphate => D-Fructose 6-phosphate. D-Fructose 1,6-bisphosphate + H2O <=> D-Fructose 6-phosphate + Orthophosphate (R00762, EC 3.1.3.11). Catalysed by fructose-1,6-bisphosphatase II: glpX (CP978_21685).
7) D-Fructose 6-phosphate + D-Glyceraldehyde 3-phosphate <=> D-Erythrose 4-phosphate + D-Xylulose 5-phosphate. Reaction R01067 (CP978_09325, CP978_27250), as in step 8 of reaction sequence 1.
8) D-Erythrose 4-phosphate + Glycerone phosphate => Sedoheptulose 1,7-bisphosphate. Sedoheptulose 1,7-bisphosphate <=> Glycerone phosphate + D-Erythrose 4-phosphate (R01829, EC 4.1.2.13). Catalysed by fructose-bisphosphate aldolase, class II: CP978_18300, CP978_31510.
9) From the product of step 7: D-Erythrose 4-phosphate + D-Fructose 6-phosphate <=> Sedoheptulose 7-phosphate + D-Glyceraldehyde 3-phosphate. Reaction R08575 (tal), as in step 7 of reaction sequence 1.
10) From the product of step 8: Sedoheptulose 1,7-bisphosphate => Sedoheptulose 7-phosphate. Reaction R01845.
11) Sedoheptulose 7-phosphate + D-Glyceraldehyde 3-phosphate <=> D-Ribose 5-phosphate + D-Xylulose 5-phosphate. Reaction R01641 (CP978_09325, CP978_27250), as in step 6 of reaction sequence 1.
12) D-Ribose 5-phosphate <=> D-Ribulose 5-phosphate. Reaction R01056 (CP978_12315, CP978_28445), as in step 5 of reaction sequence 1.
13) From the product of step 11: D-Xylulose 5-phosphate <=> D-Ribulose 5-phosphate. Reaction R01529 (rpe), as in step 4 of reaction sequence 1.
14) D-Ribulose 5-phosphate => D-Ribulose 1,5-bisphosphate. Reaction R01523.

[Reaction sequence 11 (genes listed for only part of it)]
1) Oxaloacetate + Propanoyl-CoA <=> 2-Methylcitrate. Reaction R00931.
2) 2-Methylcitrate => 2-Methyl-trans-aconitate. Reaction R11263.
3) 2-Methyl-trans-aconitate => (Z)-But-2-ene-1,2,3-tricarboxylate. Reaction R11264.
* Alternative to steps 2-3: 2-Methylcitrate => (Z)-But-2-ene-1,2,3-tricarboxylate. 2-Methylcitrate <=> (Z)-But-2-ene-1,2,3-tricarboxylate + H2O (R04424, EC 4.2.1.79). Catalysed by 2-methylcitrate dehydratase: CP978_30465.
4) (Z)-But-2-ene-1,2,3-tricarboxylate <=> (2S,3R)-3-Hydroxybutane-1,2,3-tricarboxylate. (2S,3R)-3-Hydroxybutane-1,2,3-tricarboxylate <=> (Z)-But-2-ene-1,2,3-tricarboxylate + H2O (R04425, EC 4.2.1.99). Catalysed by aconitate hydratase A / 2-methylisocitrate dehydratase: acnA.
5) (2S,3R)-3-Hydroxybutane-1,2,3-tricarboxylate <=> Succinate. (2S,3R)-3-Hydroxybutane-1,2,3-tricarboxylate <=> Pyruvate + Succinate (R00409, EC 4.1.3.30). Catalysed by isocitrate/methylisocitrate lyase: aceA.
6) Succinate <=> Fumarate. Reaction R02164 (CP978_05265, CP978_20775, CP978_05260, CP978_20770, CP978_05270, sdhC, CP978_20780), as in step 8 of reaction sequence 3.
7) Fumarate <=> (S)-Malate. Reaction R01082 (CP978_21670, CP978_21665, fumC), as in step 9 of reaction sequence 3.
8) (S)-Malate <=> Oxaloacetate. Reaction R00342 (CP978_20645), as in step 10 of reaction sequence 3.

[Reaction sequence 12 (genes listed for only part of it)]
1) D-Gluconic acid => 2-Dehydro-3-deoxy-D-gluconate. Reaction R01538.
2) 2-Dehydro-3-deoxy-D-gluconate => 2-Dehydro-3-deoxy-6-phospho-D-gluconate. ATP + 2-Dehydro-3-deoxy-D-gluconate <=> ADP + 2-Dehydro-3-deoxy-6-phospho-D-gluconate (R01541, EC 2.7.1.45). Catalysed by 2-dehydro-3-deoxygluconokinase: CP978_02155, CP978_21465.
3) 2-Dehydro-3-deoxy-6-phospho-D-gluconate <=> D-Glyceraldehyde 3-phosphate + Pyruvate (R05605, EC 4.1.2.14). Catalysed by 2-dehydro-3-deoxyphosphogluconate aldolase / (4S)-4-hydroxy-2-oxoglutarate aldolase: eda (CP978_02165), eda (CP978_11030).
4) D-Glyceraldehyde 3-phosphate <=> 3-Phospho-D-glyceroyl phosphate. Reaction R01061 (gap, CP978_32730), as in step 6 of reaction sequence 2.
5) 3-Phospho-D-glyceroyl phosphate <=> 3-Phospho-D-glycerate. Reaction R01512 (pgk), as in step 7 of reaction sequence 2.

[Further reactions]
* Acetyl-CoA => Malonyl-CoA. ATP + Acetyl-CoA + HCO3- <=> ADP + Orthophosphate + Malonyl-CoA (R00742, EC 6.4.1.2). Catalysed by acetyl-CoA/propionyl-CoA/long-chain acyl-CoA carboxylase, biotin carboxylase, biotin carboxyl carrier protein: CP978_21185.
* 3-Hydroxypropionyl-CoA => Propenoyl-CoA. 3-Hydroxypropionyl-CoA <=> Propenoyl-CoA + H2O (R03045, EC 4.2.1.17). Catalysed by 3-hydroxyacyl-CoA dehydrogenase / enoyl-CoA hydratase / 3-hydroxybutyryl-CoA epimerase: CP978_28835.
* Crotonoyl-CoA <=> (S)-3-Hydroxybutanoyl-CoA. (S)-3-Hydroxybutanoyl-CoA <=> Crotonoyl-CoA + H2O (R03026, EC 4.2.1.17). Catalysed by 3-hydroxyacyl-CoA dehydrogenase / enoyl-CoA hydratase / 3-hydroxybutyryl-CoA epimerase: CP978_28835.
* (S)-3-Hydroxybutanoyl-CoA <=> Acetoacetyl-CoA. (S)-3-Hydroxybutanoyl-CoA + NAD+ <=> Acetoacetyl-CoA + NADH + H+ (R01975, EC 1.1.1.35). Catalysed by 3-hydroxyacyl-CoA dehydrogenase / enoyl-CoA hydratase / 3-hydroxybutyryl-CoA epimerase: CP978_28835.
* Acetoacetyl-CoA <=> Acetyl-CoA. 2 Acetyl-CoA <=> CoA + Acetoacetyl-CoA (R00238, EC 2.3.1.9). Catalysed by acetyl-CoA C-acetyltransferase: CP978_14320, CP978_23195, CP978_28830.
* (2S)-Ethylmalonyl-CoA <=> (2R)-Ethylmalonyl-CoA (R09979, EC 5.1.99.1). Catalysed by methylmalonyl-CoA/ethylmalonyl-CoA epimerase: mce.
* Hydrogen peroxide => Oxygen. 2 Hydrogen peroxide <=> Oxygen + 2 H2O (R00009, EC 1.11.1.6). Catalysed by catalase: CP978_30845.
* Glycine => L-Serine. 5,10-Methylenetetrahydrofolate + Glycine + H2O <=> Tetrahydrofolate + L-Serine (R00945, EC 2.1.2.1). Catalysed by glycine hydroxymethyltransferase: CP978_20680, CP978_23050, CP978_23480.
* (S)-Malate <=> Pyruvate. (S)-Malate + NAD+ <=> Pyruvate + CO2 + NADH + H+ (R00214, EC 1.1.1.38). Catalysed by malate dehydrogenase (oxaloacetate-decarboxylating): CP978_13615, CP978_22675, CP978_28220.
* Acetate => Acetyl-CoA. ATP + Acetate + CoA <=> AMP + Diphosphate + Acetyl-CoA (R00235, EC 6.2.1.1). Catalysed by acetyl-CoA synthetase: acs (CP978_18620), CP978_26720.
* 10-Formyltetrahydrofolate => 5,10-Methenyltetrahydrofolate. 5,10-Methenyltetrahydrofolate + H2O <=> 10-Formyltetrahydrofolate + H+ (R01655, EC 3.5.4.9). Catalysed by methylenetetrahydrofolate dehydrogenase (NADP+) / methenyltetrahydrofolate cyclohydrolase: CP978_01425, CP978_20630.
* 5,10-Methenyltetrahydrofolate => 5,10-Methylenetetrahydrofolate. 5,10-Methylenetetrahydrofolate + NADP+ <=> 5,10-Methenyltetrahydrofolate + NADPH (R01220, EC 1.5.1.5). Catalysed by methylenetetrahydrofolate dehydrogenase (NADP+) / methenyltetrahydrofolate cyclohydrolase: CP978_01425, CP978_20630.
* 5,10-Methylenetetrahydrofolate => 5-Methyltetrahydrofolate. 5-Methyltetrahydrofolate + NAD+ <=> 5,10-Methylenetetrahydrofolate + NADH + H+ (R07168, EC 1.5.1.54). Catalysed by methylenetetrahydrofolate reductase (NADH): CP978_01435, CP978_04870, metF (CP978_10160).
* 3-Oxopropanoate => Acetyl-CoA. 3-Oxopropanoate + CoA + NAD+ <=> Acetyl-CoA + CO2 + NADH + H+ (R00705, EC 1.2.1.18, 1.2.1.27). Catalysed by malonate-semialdehyde dehydrogenase (acetylating) / methylmalonate-semialdehyde dehydrogenase: mmsA (CP978_12670), mmsA (CP978_31680).
* 3-Oxopropanoate => Acetyl-CoA. 3-Oxopropanoate + CoA + NADP+ <=> Acetyl-CoA + CO2 + NADPH + H+ (R00706, EC 1.2.1.18). Catalysed by malonate-semialdehyde dehydrogenase (acetylating) / methylmalonate-semialdehyde dehydrogenase: mmsA.
* O-Acetyl-L-serine + Hydrogen sulfide => L-Cysteine. O-Acetyl-L-serine + Hydrogen sulfide <=> L-Cysteine + Acetate (R00897, EC 2.5.1.47). Catalysed by cysteine synthase: CP978_31555.
* D-Ribose 5-phosphate <=> 5-Phospho-alpha-D-ribose 1-diphosphate. ATP + D-Ribose 5-phosphate <=> AMP + 5-Phospho-alpha-D-ribose 1-diphosphate (R01049, EC 2.7.6.1). Catalysed by ribose-phosphate pyrophosphokinase: CP978_14585.
* L-Glutamate => L-threo-3-Methylaspartate. L-threo-3-Methylaspartate <=> L-Glutamate (R00262, EC 5.4.99.1). Catalysed by methylaspartate mutase sigma subunit: CP978_29015, CP978_34540; methylaspartate mutase epsilon subunit: CP978_29020, CP978_34535.
* Pyruvate => Acetyl-CoA. Pyruvate + CoA + NAD+ <=> Acetyl-CoA + CO2 + NADH + H+ (R00209, EC 1.2.1.104). Catalysed by pyruvate dehydrogenase E1 component: aceE (CP978_10530), aceE (CP978_11425); dihydrolipoyl dehydrogenase: lpdA; pyruvate dehydrogenase E2 component (dihydrolipoyllysine-residue acetyltransferase): sucB (CP978_10520).
* Crotonoyl-CoA => Butanoyl-CoA. Butanoyl-CoA + NADP+ <=> Crotonoyl-CoA + NADPH + H+ (R09738, EC 1.3.1.86). Catalysed by crotonyl-CoA reductase: ccrA (CP978_27100).
* (S)-3-Hydroxybutanoyl-CoA <=> Acetoacetyl-CoA. (S)-3-Hydroxybutanoyl-CoA + NADP+ <=> Acetoacetyl-CoA + NADPH + H+ (R01976, EC 1.1.1.157). Catalysed by 3-hydroxybutyryl-CoA dehydrogenase: CP978_07490, CP978_17675, CP978_23135, CP978_27110, CP978_33040.
* 2-Oxoglutarate => Succinyl-CoA. 2-Oxoglutarate + CoA + NAD+ <=> Succinyl-CoA + CO2 + NADH + H+ (R08549, EC 1.2.1.105). Catalysed by dihydrolipoyl dehydrogenase: lpdA; multifunctional 2-oxoglutarate metabolism enzyme: CP978_22755.
* alpha-D-Glucose 6-phosphate <=> beta-D-Fructose 6-phosphate (R02740, EC 5.3.1.9). Catalysed by glucose-6-phosphate isomerase: CP978_09400.
* L-Serine => Ammonia + Pyruvate. L-Serine <=> Pyruvate + Ammonia (R00220, EC 4.3.1.17, 4.3.1.19). Catalysed by L-serine dehydratase: CP978_23475; threonine dehydratase: CP978_21345, CP978_32490.
* Formate => CO2. Formate + NAD+ <=> H+ + CO2 + NADH (R00519, EC 1.17.1.9). Catalysed by formate dehydrogenase major subunit: CP978_04380; formate dehydrogenase iron-sulfur subunit: CP978_04375; formate dehydrogenase subunit gamma: CP978_30230.
* D-Gluconic acid => 6-Phospho-D-gluconate. ATP + D-Gluconic acid <=> ADP + 6-Phospho-D-gluconate (R01737, EC 2.7.1.12). Catalysed by gluconokinase: CP978_08020.
* Formaldehyde => Formate. Formaldehyde + NAD+ + H2O <=> Formate + NADH + H+ (R00604, EC 1.2.1.46). Catalysed by glutathione-independent formaldehyde dehydrogenase: CP978_03980, CP978_04010.
* Formaldehyde => 5,10-Methylenetetrahydromethanopterin. 5,6,7,8-Tetrahydromethanopterin + Formaldehyde <=> 5,10-Methylenetetrahydromethanopterin + H2O (R08058, EC 4.2.1.147). Catalysed by 5,6,7,8-tetrahydromethanopterin hydro-lyase: fae (CP978_00965).
* Formamide => Formate + Ammonia. Formamide + H2O <=> Formate + Ammonia (R00524, EC 3.5.1.49). Catalysed by formamidase: CP978_33645.

Name of this pathway: Carbon metabolism - Streptomyces nodosus
KEGG pathway snq01200
Class: Pathway map

[Modules complete in this genome]
* Serine biosynthesis, glycerate-3P => serine (M00020)
* Citrate cycle, first carbon oxidation, oxaloacetate => 2-oxoglutarate (M00010)
* Citrate cycle, second carbon oxidation, 2-oxoglutarate => oxaloacetate (M00011)
* Glyoxylate cycle (M00012)
* Glycolysis, core module involving three-carbon compounds (M00002)
* Pentose phosphate pathway (Pentose phosphate cycle) (M00004)
* PRPP biosynthesis, ribose-5P => PRPP (M00005)
* Pentose phosphate pathway, oxidative phase, glucose-6P => ribulose-5P (M00006)
* Glycolysis (Embden-Meyerhof pathway), glucose => pyruvate (M00001)
* Pentose phosphate pathway, non-oxidative phase, fructose-6P => ribose-5P (M00007)
* Citrate cycle (TCA cycle, Krebs cycle) (M00009)
* Propanoyl-CoA metabolism, propanoyl-CoA => succinyl-CoA (M00741)
* Glycine cleavage system (M00621)
* Phosphate acetyltransferase-acetate kinase pathway, acetyl-CoA => acetate (M00579)
* CAM (Crassulacean acid metabolism), dark (M00168)
* Pyruvate oxidation, pyruvate => acetyl-CoA (M00307)
